De Novo Triacylglycerol Biosynthesis TG(a-25:0/14:0/a-15:0) (SMP0038836, PW039740)

Organism: Homo sapiens
Category: Metabolite Pathway / Metabolic

Reactions and transport:
1. NADH + Dihydroxyacetone phosphate + Hydrogen Ion => NAD + Glycerol 3-phosphate; catalyst: Glycerol-3-phosphate dehydrogenase [NAD(+)], cytoplasmic (GPD1)
2. Anteisopentacosanoyl-CoA + Glycerol 3-phosphate => Coenzyme A + LPA(a-25:0/0:0); catalyst: Glycerol-3-phosphate acyltransferase 1, mitochondrial (GPAM)
3. LPA(a-25:0/0:0) + Tetradecanoyl-CoA => Coenzyme A + PA(a-25:0/14:0); catalyst: 1-acyl-sn-glycerol-3-phosphate acyltransferase alpha (AGPAT1)
4. Water + PA(a-25:0/14:0) => DG(a-25:0/14:0/0:0) + Phosphate; catalyst: Phosphatidate phosphatase LPIN1 (LPIN1)
5. Anteisopentadecanoyl-CoA + DG(a-25:0/14:0/0:0) => Coenzyme A + TG(a-25:0/14:0/a-15:0); catalyst: Diacylglycerol O-acyltransferase 1 (DGAT1)

Linked pathways:
Glycolysis via Dihydroxyacetone phosphate

Proteins:
Glycerol-3-phosphate acyltransferase 1, mitochondrial (GPAM, Q9HCL2); Glycerol-3-phosphate dehydrogenase [NAD(+)], cytoplasmic (GPD1, P21695); 1-acyl-sn-glycerol-3-phosphate acyltransferase alpha (AGPAT1, Q99943); Diacylglycerol O-acyltransferase 1 (DGAT1, O75907); Phosphatidate phosphatase LPIN1 (LPIN1, Q14693)

Metabolites:
Anteisopentacosanoyl-CoA; Anteisopentadecanoyl-CoA; Coenzyme A; DG(a-25:0/14:0/0:0); Dihydroxyacetone phosphate; Glycerol 3-phosphate; Hydrogen Ion; LPA(a-25:0/0:0); NAD; NADH; PA(a-25:0/14:0); Phosphate; TG(a-25:0/14:0/a-15:0); Tetradecanoyl-CoA; Water

Description:
A triglyceride (TG, triacylglycerol, TAG, or triacylglyceride) is an ester derived from glycerol and three fatty acids. Triglycerides are the main constituents of body fat in humans and other animals, as well as vegetable fat. They are also present in the blood to enable the bidirectional transference of adipose fat and blood glucose from the liver, and are a major component of human skin oils. (Wikipedia) De novo biosynthesis of triglycerides is also known as the phosphatidic acid pathway, and it is mainly associated with the liver and adipose tissue. All membrane-localized enzymes are coloured dark green in the image. First, dihydroxyacetone phosphate (or glycerone phosphate) from glycolysis is used by the cytosolic enzyme glycerol-3-phosphate dehydrogenase [NAD(+)] to synthesize sn-glycerol 3-phosphate. Second, the mitochondrial outer membrane enzyme glycerol-3-phosphate acyltransferase esterifies an acyl-group to the sn-1 position of sn-glycerol 3-phosphate to form 1-acyl-sn-glycerol 3-phosphate (lysophosphatidic acid or LPA). The next three steps are localized to the endoplasmic reticulum membrane. The enzyme 1-acyl-sn-glycerol-3-phosphate acyltransferase converts LPA into phosphatidic acid (1,2-diacyl-sn-glycerol 3-phosphate) by esterifying an acyl-group to the sn-2 position of the glycerol backbone. Next, magnesium-dependent phosphatidate phosphatase catalyzes the conversion of phosphatidic acid into diacylglycerol. Last, the enzyme diacylglycerol O-acyltransferase synthesizes triacylglycerol from diacylglycerol and a fatty acyl-CoA.

References:
PMID 18238778, PMID 21873652, PMID 16214399, PMID 8944226, PMID 24549054, PMID 7772607, PMID 14702039, PMID 17974005